One subsystem of EMBL GEMs Caulobacter crescentus NA1000, a genome-scale metabolic model of Caulobacter crescentus NA1000: 37 reactions and 18 genes.
The model file names no subsystems; reactions are grouped by the subsystem or pathway that their identifiers have in BiGG, VMH, KEGG or MetaCyc, so a group may be only a fragment of its pathway.

1. Chloride transport out via proton antiport (2:1) (periplasm)
   H+ [cytosol] + 2 Chloride [periplasm] -> 2 Chloride [cytosol] + H+ [periplasm]

2. Cobalt (Co+2) ABC transporter (periplasm)
   ATP [cytosol] + Co2+ [cytosol] + H2O [cytosol] -> ADP [cytosol] + H+ [cytosol] + Phosphate [cytosol] + Co2+ [periplasm]
   Genes: CCNA_02811 [YP_002518184_1]

3. Cobalt (Co+2) transport out via proton antiport (periplasm)
   Co2+ [cytosol] + H+ [periplasm] -> H+ [cytosol] + Co2+ [periplasm]
   Genes: czcD [YP_002515680_1] or CCNA_03756 [YP_002519129_1]

4. Cuprous Oxidase (Cu+1), EC 1.16.3
   4 Cu+ + 4 H+ + O2 -> 4 Cu2+ + 2 H2O  (periplasm)
   Genes: CCNA_01015 [YP_002516388_3]

5. Copper (Cu+2) ABC transporter (periplasm), EC 3.6.3.4
   ATP [cytosol] + Cu2+ [cytosol] + H2O [cytosol] -> ADP [cytosol] + H+ [cytosol] + Phosphate [cytosol] + Cu2+ [periplasm]
   Genes: CCNA_02811 [YP_002518184_1]

6. FMNH2-dependent monooxygenase (methanesulfonate), EC 1.14.14.5
   Reduced FMN + Methanesulfonate + O2 -> Formaldehyde + FMN + H+ + H2O + Sulfite  (cytosol)

7. FMNH2-dependent monooxygenase (ethanesulfonate)
   Ethanesulfonate + Reduced FMN + O2 -> Acetaldehyde + FMN + H+ + H2O + Sulfite  (cytosol)

8. Fe-enterobactin transport via ABC system (periplasm), EC 3.6.3.34
   ATP [cytosol] + H2O [cytosol] + Fe-enterobactin [periplasm] -> ADP [cytosol] + Fe-enterobactin [cytosol] + H+ [cytosol] + Phosphate [cytosol]

9. Fe-enterobactin reduction (Fe(III)-unloading)
   2 Fe-enterobactin + Reduced FMN -> 2 Enterochelin + 2 Fe2+ + FMN + 2 H+  (cytosol)

10. Iron (Fe+2) transport out via proton antiport (periplasm)
   Fe2+ [cytosol] + H+ [periplasm] -> H+ [cytosol] + Fe2+ [periplasm]
   Genes: CCNA_03756 [YP_002519129_1]

11. Iron (II) transport via ABC system (periplasm)
   ATP [cytosol] + H2O [cytosol] + Fe2+ [periplasm] -> ADP [cytosol] + Fe2+ [cytosol] + H+ [cytosol] + Phosphate [cytosol]
   Genes: CCNA_03296 [YP_002518668_1]

12. Ferroxidase, EC 1.16.3.1
   4 Fe2+ + 4 H+ + O2 -> 4 Fe3+ + 2 H2O  (periplasm)
   Genes: CCNA_01015 [YP_002516388_3]

13. Enterochelin transport (secretion periplasm)
   Enterochelin [periplasm] + H+ [periplasm] -> H+ [cytosol] + Enterochelin [extracellular space]
   Genes: rsaFb [YP_002516752_2]

14. Mercury (Hg+2) ABC transporter (periplasm)
   ATP [cytosol] + H2O [cytosol] + Hg2+ [cytosol] -> ADP [cytosol] + H+ [cytosol] + Phosphate [cytosol] + Hg2+ [periplasm]
   Genes: CCNA_02811 [YP_002518184_1]

15. Mercury (Hg+2) transport out via proton antiport (periplasm)
   Hg2+ [cytosol] + H+ [periplasm] -> H+ [cytosol] + Hg2+ [periplasm]
   Genes: CCNA_03756 [YP_002519129_1]

16. Magnesium (Mg+2) ABC transporter (ubtake, periplasm), EC 3.6.3.2
   ATP [cytosol] + H2O [cytosol] + Magnesium [periplasm] -> ADP [cytosol] + H+ [cytosol] + Magnesium [cytosol] + Phosphate [cytosol]
   Genes: CCNA_02256 [YP_002517629_3]

17. Manganese (Mn+2) transport out via proton antiport (periplasm)
   Mn2+ [cytosol] + H+ [periplasm] -> H+ [cytosol] + Mn2+ [periplasm]
   Genes: czcD [YP_002515680_1] or CCNA_03756 [YP_002519129_1]

18. Molybdate transport via ABC system (periplasm), EC 3.6.3.29
   ATP [cytosol] + H2O [cytosol] + Molybdate [periplasm] -> ADP [cytosol] + H+ [cytosol] + Molybdate [cytosol] + Phosphate [cytosol]
   Genes: CCNA_00288 [YP_002515663_1] and CCNA_01668 [YP_002517041_1] and CCNA_01669 [YP_002517042_1] and CCNA_01670 [YP_002517043_1]

19. Sodium proton antiporter (H:NA is 2) (periplasm)
   Sodium [cytosol] + 2 H+ [periplasm] -> 2 H+ [cytosol] + Sodium [periplasm]
   Genes: nhaA [YP_002515834_1]

20. Sodium transport out via proton antiport (cytoplasm to periplasm)
   Sodium [cytosol] + H+ [periplasm] -> H+ [cytosol] + Sodium [periplasm]
   Genes: CCNA_01568 [YP_002516941_2]

21. Ammonia reversible transport (periplasm)
   Ammonium [periplasm] <-> Ammonium [cytosol]
   Genes: CCNA_01399 [YP_002516772_1] (can also be spontaneous)

22. O2 transport via diffusion (periplasm)
   O2 [periplasm] <-> O2 [cytosol]
   Genes: none (spontaneous)

23. Salmochelin S4 Fe III transport via ABC system periplasm
   ATP [cytosol] + H2O [cytosol] + Salmochelin-S4-Fe-III [periplasm] -> ADP [cytosol] + H+ [cytosol] + Phosphate [cytosol] + Salmochelin-S4-Fe-III [cytosol]

24. Salmochelin S4 Fe III reduction Fe III unloading
   Reduced FMN + 2 Salmochelin-S4-Fe-III -> 2 Fe2+ + FMN + 2 H+ + 2 Salmochelin-S4  (cytosol)

25. Salmochelin S4 transport secretion periplasm
   H+ [periplasm] + Salmochelin-S4 [periplasm] -> H+ [cytosol] + Salmochelin-S4 [extracellular space]

26. Sulfate transport via ABC system (periplasm), EC 3.6.3.25
   ATP [cytosol] + H2O [cytosol] + Sulfate [periplasm] -> ADP [cytosol] + H+ [cytosol] + Phosphate [cytosol] + Sulfate [cytosol]
   Genes: CCNA_00288 [YP_002515663_1] and CCNA_01668 [YP_002517041_1] and CCNA_01669 [YP_002517042_1] and CCNA_01670 [YP_002517043_1]

27. Thiosulfate transport via ABC system (periplasm), EC 3.6.3.25
   ATP [cytosol] + H2O [cytosol] + Thiosulfate [periplasm] -> ADP [cytosol] + H+ [cytosol] + Phosphate [cytosol] + Thiosulfate [cytosol]
   Genes: CCNA_00288 [YP_002515663_1] and CCNA_01668 [YP_002517041_1] and CCNA_01669 [YP_002517042_1] and CCNA_01670 [YP_002517043_1]

28. Zinc (Zn+2) ABC transporter, efflux (periplasm), EC 3.6.3.5
   ATP [cytosol] + H2O [cytosol] + Zinc [cytosol] -> ADP [cytosol] + H+ [cytosol] + Phosphate [cytosol] + Zinc [periplasm]
   Genes: CCNA_02811 [YP_002518184_1]

29. Zinc (Zn+2) transport out via proton antiport (periplasm)
   Zinc [cytosol] + H+ [periplasm] -> H+ [cytosol] + Zinc [periplasm]
   Genes: czcD [YP_002515680_1] or CCNA_03756 [YP_002519129_1]

30. Cadmium (Cd+2) ABC transporter (periplasm), EC 3.6.3.46
   ATP [cytosol] + Cadmium [cytosol] + H2O [cytosol] -> ADP [cytosol] + H+ [cytosol] + Phosphate [cytosol] + Cadmium [periplasm]
   Genes: CCNA_02811 [YP_002518184_1]

31. Cadmium (+2) transport in via permease (no H+)
   Cadmium [periplasm] -> Cadmium [cytosol]

32. Cadmium (Cd+2) transport out via proton antiport (periplasm)
   Cadmium [cytosol] + H+ [periplasm] -> H+ [cytosol] + Cadmium [periplasm]
   Genes: czcD [YP_002515680_1] or CCNA_03756 [YP_002519129_1]

33. Potassium transport in via proton symport (periplasm)
   H+ [periplasm] + Potassium [periplasm] -> H+ [cytosol] + Potassium [cytosol]
   Genes: CCNA_00130 [YP_002515505_1]

34. Potassium transport out via proton antiport (periplasm)
   Potassium [cytosol] + H+ [periplasm] -> H+ [cytosol] + Potassium [periplasm]
   Genes: kefB [YP_002515579_1] or CCNA_01688 [YP_002517061_1] or CCNA_03611 [YP_002518984_1]

35. Nickle (Ni+2) ABC transporter (periplasm), EC 3.6.3.24
   ATP [cytosol] + H2O [cytosol] + Nickel [cytosol] -> ADP [cytosol] + H+ [cytosol] + Phosphate [cytosol] + Nickel [periplasm]
   Genes: CCNA_02811 [YP_002518184_1]

36. Nickel transport via ABC system (uptake, periplasm), EC 3.6.3.24
   ATP [cytosol] + H2O [cytosol] + Nickel [periplasm] -> ADP [cytosol] + H+ [cytosol] + Nickel [cytosol] + Phosphate [cytosol]

37. Nickle (Ni+2) transport out via proton antiport (periplasm)
   Nickel [cytosol] + H+ [periplasm] -> H+ [cytosol] + Nickel [periplasm]
   Genes: czcD [YP_002515680_1] or CCNA_03756 [YP_002519129_1]

Subsystem: Inorganic Ion Transport and Metabolism